One subsystem of Bdellovibrio bacteriovorus HD100 SEED model (ModelSEED/ProjectNotebooks), a genome-scale metabolic model of Bdellovibrio bacteriovorus HD100: 27 reactions and 13 genes.

1. Cytidine:orthophosphate alpha-D-ribosyltransferase, EC 2.4.2.2
   Phosphate + H+ + Cytidine <=> Cytosine + Ribose 1-phosphate  (cytosol)
   Genes: peg.3531

2. ATP:CMP phosphotransferase, EC 2.7.4.14
   ATP + CMP <=> ADP + CDP  (cytosol)
   Genes: peg.967

3. ATP:nucleoside-diphosphate phosphatransferase, EC 2.7.4.6
   ATP + CDP <=> ADP + CTP  (cytosol)
   Genes: peg.3504

4. UTP:ammonia ligase(ADP-forming), EC 6.3.4.2
   ATP + NH3 + UTP <=> ADP + Phosphate + CTP + 2 H+  (cytosol)
   Genes: peg.734

5. CTP aminohydrolase, EC 3.5.4.13
   H2O + CTP + H+ => NH3 + UTP  (cytosol)
   Genes: peg.2207

6. UTP:cytidine 5'-phosphotransferase, EC 2.7.1.48
   UTP + Cytidine <=> UDP + CMP  (cytosol)
   Genes: peg.1387 or peg.2417

7. UTP:ammonia ligase(ADP-forming), EC 6.3.4.2
   H2O + ATP + L-Glutamine + UTP => ADP + Phosphate + L-Glutamate + CTP + 2 H+  (cytosol)
   Genes: peg.734

8. ATP:nucleoside-diphosphate phosphatransferase, EC 2.7.4.6
   ATP + UDP <=> ADP + UTP  (cytosol)
   Genes: peg.3504

9. GTP:cytidine 5'-phosphotransferase, EC 2.7.1.48
   GTP + Cytidine <=> GDP + CMP  (cytosol)
   Genes: peg.1387 or peg.2417

10. ATP:thymidine 5'-phosphotransferase, EC 2.7.1.21
   ATP + Thymidine <=> ADP + dTMP  (cytosol)
   Genes: peg.3132

11. ATP:dTMP phosphotransferase, EC 2.7.4.9
   ATP + dTMP <=> ADP + dTDP  (cytosol)
   Genes: peg.947

12. ATP:nucleoside-diphosphate phosphatransferase, EC 2.7.4.6
   ATP + dTDP <=> ADP + TTP  (cytosol)
   Genes: peg.3504

13. Deoxycytidine aminohydrolase, EC 3.5.4.5
   H2O + H+ + Deoxycytidine => NH3 + Deoxyuridine  (cytosol)
   Genes: peg.2239

14. ATP:deoxyuridine 5'-phosphotransferase, EC 2.7.1.21
   ATP + Deoxyuridine <=> ADP + dUMP  (cytosol)
   Genes: peg.3132

15. 5,10-Methylenetetrahydrofolate:dUMP C-methyltransferase, EC 2.1.1.45
   5-10-Methylenetetrahydrofolate + dUMP => dTMP + Dihydrofolate  (cytosol)
   Genes: peg.2961

16. TRDR, EC 1.8.1.9
   NADPH + H+ + trdox <=> NADP + trdrd  (cytosol)
   Genes: peg.337

17. Cytidine aminohydrolase, EC 3.5.4.5
   H2O + H+ + Cytidine => NH3 + Uridine  (cytosol)
   Genes: peg.2239

18. ATP:uridine 5'-phosphotransferase, EC 2.7.1.48
   ATP + Uridine <=> ADP + UMP  (cytosol)
   Genes: peg.1387 or peg.2417

19. ITP:uridine 5'-phosphotransferase, EC 2.7.1.48
   ITP + Uridine <=> IDP + UMP  (cytosol)
   Genes: peg.1387 or peg.2417

20. ATP:nucleoside-diphosphate phosphatransferase, EC 2.7.4.6
   ATP + IDP <=> ADP + ITP  (cytosol)
   Genes: peg.3504

21. GTP:uridine 5'-phosphotransferase, EC 2.7.1.48
   GTP + Uridine <=> GDP + UMP  (cytosol)
   Genes: peg.1387 or peg.2417

22. ATP:CMP phosphotransferase, EC 2.7.4.14
   ATP + dCMP <=> ADP + dCDP  (cytosol)
   Genes: peg.967

23. ATP:nucleoside-diphosphate phosphatransferase, EC 2.7.4.6
   ATP + dCDP <=> ADP + dCTP  (cytosol)
   Genes: peg.3504

24. dCTP aminohydrolase, EC 3.5.4.13
   H2O + H+ + dCTP => NH3 + dUTP  (cytosol)
   Genes: peg.2207

25. ATP:nucleoside-diphosphate phosphatransferase, EC 2.7.4.6
   ATP + dUDP <=> ADP + dUTP  (cytosol)
   Genes: peg.3504

26. ATP:cytidine 5'-phosphotransferase, EC 2.7.1.48
   ATP + Cytidine <=> ADP + CMP  (cytosol)
   Genes: peg.1387 or peg.2417

27. UMP:pyrophosphate phosphoribosyltransferase, EC 2.4.2.9
   Uracil + PRPP => PPi + UMP  (cytosol)
   Genes: peg.1388

Genes: peg.3531, peg.947, peg.967, peg.3504, peg.1387, peg.2417, peg.2961, peg.3132, peg.2239, peg.337, peg.2207, peg.734, peg.1388

Subsystem: pyrimidine conversions